Fatty acid metabolism - Enterococcus gilvus
KEGG pathway egv01212
Organism: Enterococcus gilvus (Prokaryotes > Bacteria > Bacilli > Enterococcus)
Projected from a reference pathway through KEGG orthologs, so not all of it need apply to this organism.
Class: Pathway map

## Fatty acid biosynthesis, elongation (module M00083, complete in this genome)
1) Acetyl-[acyl-carrier protein] + Malonyl-[acyl-carrier protein] => Acetoacetyl-[acp]. Acetyl-[acyl-carrier protein] + Malonyl-[acyl-carrier protein] <=> Acetoacetyl-[acp] + CO2 + Acyl-carrier protein (R04355, EC 2.3.1.179). Catalysed by 3-oxoacyl-[acyl-carrier-protein] synthase II: fabF (EGCR1_07840).
2) Acetoacetyl-[acp] => (3R)-3-Hydroxybutanoyl-[acyl-carrier protein]. (3R)-3-Hydroxybutanoyl-[acyl-carrier protein] + NADP+ <=> Acetoacetyl-[acp] + NADPH + H+ (R04533, EC 1.1.1.100). Catalysed by 3-oxoacyl-[acyl-carrier protein] reductase: EGCR1_01815, fabG (EGCR1_07845), EGCR1_12970, EGCR1_13255.
3) (3R)-3-Hydroxybutanoyl-[acyl-carrier protein] => But-2-enoyl-[acyl-carrier protein]. (3R)-3-Hydroxybutanoyl-[acyl-carrier protein] <=> But-2-enoyl-[acyl-carrier protein] + H2O (R04428, EC 4.2.1.59). Catalysed by 3-hydroxyacyl-[acyl-carrier-protein] dehydratase: EGCR1_05195, fabZ (EGCR1_07830).
4) But-2-enoyl-[acyl-carrier protein] => Butyryl-[acp]. Butyryl-[acp] + NAD+ <=> But-2-enoyl-[acyl-carrier protein] + NADH + H+ (R04429, EC 1.3.1.9). Catalysed by enoyl-[acyl-carrier protein] reductase I: EGCR1_05190. Alternatively: Butyryl-[acp] + NADP+ <=> But-2-enoyl-[acyl-carrier protein] + NADPH + H+ (R04430, EC 1.3.1.10). Catalysed by enoyl-[acyl-carrier protein] reductase I: EGCR1_05190.
5) Butyryl-[acp] + Malonyl-[acyl-carrier protein] => 3-Oxohexanoyl-[acp]. Butyryl-[acp] + Malonyl-[acyl-carrier protein] <=> 3-Oxohexanoyl-[acp] + CO2 + Acyl-carrier protein (R04952, EC 2.3.1.179). Catalysed by 3-oxoacyl-[acyl-carrier-protein] synthase II: fabF.
6) 3-Oxohexanoyl-[acp] => (3R)-3-Hydroxyhexanoyl-[acyl-carrier protein]. (3R)-3-Hydroxyhexanoyl-[acyl-carrier protein] + NADP+ <=> 3-Oxohexanoyl-[acp] + NADPH + H+ (R04953, EC 1.1.1.100). Catalysed by 3-oxoacyl-[acyl-carrier protein] reductase: EGCR1_01815, fabG, EGCR1_12970, EGCR1_13255.
7) (3R)-3-Hydroxyhexanoyl-[acyl-carrier protein] => trans-Hex-2-enoyl-[acp]. (3R)-3-Hydroxyhexanoyl-[acyl-carrier protein] <=> trans-Hex-2-enoyl-[acp] + H2O (R04954, EC 4.2.1.59). Catalysed by 3-hydroxyacyl-[acyl-carrier-protein] dehydratase: EGCR1_05195, fabZ.
8) trans-Hex-2-enoyl-[acp] => Hexanoyl-[acp]. Hexanoyl-[acp] + NAD+ <=> trans-Hex-2-enoyl-[acp] + NADH + H+ (R04955, EC 1.3.1.9). Catalysed by enoyl-[acyl-carrier protein] reductase I: EGCR1_05190. Alternatively: Hexanoyl-[acp] + NADP+ <=> trans-Hex-2-enoyl-[acp] + NADPH + H+ (R04956, EC 1.3.1.10). Catalysed by enoyl-[acyl-carrier protein] reductase I: EGCR1_05190.
9) Hexanoyl-[acp] + Malonyl-[acyl-carrier protein] => 3-Oxooctanoyl-[acp]. Hexanoyl-[acp] + Malonyl-[acyl-carrier protein] <=> 3-Oxooctanoyl-[acp] + CO2 + Acyl-carrier protein (R04957, EC 2.3.1.179). Catalysed by 3-oxoacyl-[acyl-carrier-protein] synthase II: fabF.
10) 3-Oxooctanoyl-[acp] => (3R)-3-Hydroxyoctanoyl-[acyl-carrier protein]. (3R)-3-Hydroxyoctanoyl-[acyl-carrier protein] + NADP+ <=> 3-Oxooctanoyl-[acp] + NADPH + H+ (R04536, EC 1.1.1.100). Catalysed by 3-oxoacyl-[acyl-carrier protein] reductase: EGCR1_01815, fabG, EGCR1_12970, EGCR1_13255.
11) (3R)-3-Hydroxyoctanoyl-[acyl-carrier protein] => trans-Oct-2-enoyl-[acp]. (3R)-3-Hydroxyoctanoyl-[acyl-carrier protein] <=> trans-Oct-2-enoyl-[acp] + H2O (R04537, EC 4.2.1.59). Catalysed by 3-hydroxyacyl-[acyl-carrier-protein] dehydratase: EGCR1_05195, fabZ.
12) trans-Oct-2-enoyl-[acp] => Octanoyl-[acp]. Octanoyl-[acp] + NAD+ <=> trans-Oct-2-enoyl-[acp] + NADH + H+ (R04958, EC 1.3.1.9). Catalysed by enoyl-[acyl-carrier protein] reductase I: EGCR1_05190. Alternatively: Octanoyl-[acp] + NADP+ <=> trans-Oct-2-enoyl-[acp] + NADPH + H+ (R04959, EC 1.3.1.10). Catalysed by enoyl-[acyl-carrier protein] reductase I: EGCR1_05190.
13) Octanoyl-[acp] + Malonyl-[acyl-carrier protein] => 3-Oxodecanoyl-[acp]. Octanoyl-[acp] + Malonyl-[acyl-carrier protein] <=> 3-Oxodecanoyl-[acp] + CO2 + Acyl-carrier protein (R04960, EC 2.3.1.179). Catalysed by 3-oxoacyl-[acyl-carrier-protein] synthase II: fabF.
14) 3-Oxodecanoyl-[acp] => (3R)-3-Hydroxydecanoyl-[acyl-carrier protein]. (3R)-3-Hydroxydecanoyl-[acyl-carrier protein] + NADP+ <=> 3-Oxodecanoyl-[acp] + NADPH (R04534, EC 1.1.1.100). Catalysed by 3-oxoacyl-[acyl-carrier protein] reductase: EGCR1_01815, fabG, EGCR1_12970, EGCR1_13255.
15) (3R)-3-Hydroxydecanoyl-[acyl-carrier protein] => trans-Dec-2-enoyl-[acp]. (3R)-3-Hydroxydecanoyl-[acyl-carrier protein] <=> trans-Dec-2-enoyl-[acp] + H2O (R04535, EC 4.2.1.59). Catalysed by 3-hydroxyacyl-[acyl-carrier-protein] dehydratase: EGCR1_05195, fabZ.
16) trans-Dec-2-enoyl-[acp] => Decanoyl-[acp]. Decanoyl-[acp] + NAD+ <=> trans-Dec-2-enoyl-[acp] + NADH + H+ (R04961, EC 1.3.1.9). Catalysed by enoyl-[acyl-carrier protein] reductase I: EGCR1_05190. Alternatively: Decanoyl-[acp] + NADP+ <=> trans-Dec-2-enoyl-[acp] + NADPH + H+ (R04962, EC 1.3.1.10). Catalysed by enoyl-[acyl-carrier protein] reductase I: EGCR1_05190.
17) Decanoyl-[acp] + Malonyl-[acyl-carrier protein] => 3-Oxododecanoyl-[acp]. Decanoyl-[acp] + Malonyl-[acyl-carrier protein] <=> 3-Oxododecanoyl-[acp] + CO2 + Acyl-carrier protein (R04963, EC 2.3.1.179). Catalysed by 3-oxoacyl-[acyl-carrier-protein] synthase II: fabF.
18) 3-Oxododecanoyl-[acp] => (3R)-3-Hydroxydodecanoyl-[acyl-carrier protein]. (3R)-3-Hydroxydodecanoyl-[acyl-carrier protein] + NADP+ <=> 3-Oxododecanoyl-[acp] + NADPH + H+ (R04964, EC 1.1.1.100). Catalysed by 3-oxoacyl-[acyl-carrier protein] reductase: EGCR1_01815, fabG, EGCR1_12970, EGCR1_13255.
19) (3R)-3-Hydroxydodecanoyl-[acyl-carrier protein] => trans-Dodec-2-enoyl-[acp]. (3R)-3-Hydroxydodecanoyl-[acyl-carrier protein] <=> trans-Dodec-2-enoyl-[acp] + H2O (R04965, EC 4.2.1.59). Catalysed by 3-hydroxyacyl-[acyl-carrier-protein] dehydratase: EGCR1_05195, fabZ.
20) trans-Dodec-2-enoyl-[acp] => Dodecanoyl-[acyl-carrier protein]. Dodecanoyl-[acyl-carrier protein] + NAD+ <=> trans-Dodec-2-enoyl-[acp] + NADH + H+ (R04724, EC 1.3.1.9). Catalysed by enoyl-[acyl-carrier protein] reductase I: EGCR1_05190. Alternatively: Dodecanoyl-[acyl-carrier protein] + NADP+ <=> trans-Dodec-2-enoyl-[acp] + NADPH + H+ (R04725, EC 1.3.1.10). Catalysed by enoyl-[acyl-carrier protein] reductase I: EGCR1_05190.
21) Dodecanoyl-[acyl-carrier protein] + Malonyl-[acyl-carrier protein] => 3-Oxotetradecanoyl-[acp]. Dodecanoyl-[acyl-carrier protein] + Malonyl-[acyl-carrier protein] <=> 3-Oxotetradecanoyl-[acp] + CO2 + Acyl-carrier protein (R04726, EC 2.3.1.179). Catalysed by 3-oxoacyl-[acyl-carrier-protein] synthase II: fabF.
22) 3-Oxotetradecanoyl-[acp] => (3R)-3-Hydroxytetradecanoyl-[acyl-carrier protein]. (3R)-3-Hydroxytetradecanoyl-[acyl-carrier protein] + NADP+ <=> 3-Oxotetradecanoyl-[acp] + NADPH + H+ (R04566, EC 1.1.1.100). Catalysed by 3-oxoacyl-[acyl-carrier protein] reductase: EGCR1_01815, fabG, EGCR1_12970, EGCR1_13255.
23) (3R)-3-Hydroxytetradecanoyl-[acyl-carrier protein] => trans-Tetradec-2-enoyl-[acp]. (3R)-3-Hydroxytetradecanoyl-[acyl-carrier protein] <=> trans-Tetradec-2-enoyl-[acp] + H2O (R04568, EC 4.2.1.59). Catalysed by 3-hydroxyacyl-[acyl-carrier-protein] dehydratase: EGCR1_05195, fabZ.
24) trans-Tetradec-2-enoyl-[acp] => Tetradecanoyl-[acp]. Tetradecanoyl-[acp] + NAD+ <=> trans-Tetradec-2-enoyl-[acp] + NADH + H+ (R04966, EC 1.3.1.9). Catalysed by enoyl-[acyl-carrier protein] reductase I: EGCR1_05190. Alternatively: Tetradecanoyl-[acp] + NADP+ <=> trans-Tetradec-2-enoyl-[acp] + NADPH + H+ (R04967, EC 1.3.1.10). Catalysed by enoyl-[acyl-carrier protein] reductase I: EGCR1_05190.
25) Tetradecanoyl-[acp] + Malonyl-[acyl-carrier protein] => 3-Oxohexadecanoyl-[acp]. Tetradecanoyl-[acp] + Malonyl-[acyl-carrier protein] <=> 3-Oxohexadecanoyl-[acp] + CO2 + Acyl-carrier protein (R04968, EC 2.3.1.179). Catalysed by 3-oxoacyl-[acyl-carrier-protein] synthase II: fabF.
26) 3-Oxohexadecanoyl-[acp] => (3R)-3-Hydroxypalmitoyl-[acyl-carrier protein]. (3R)-3-Hydroxypalmitoyl-[acyl-carrier protein] + NADP+ <=> 3-Oxohexadecanoyl-[acp] + NADPH + H+ (R04543, EC 1.1.1.100). Catalysed by 3-oxoacyl-[acyl-carrier protein] reductase: EGCR1_01815, fabG, EGCR1_12970, EGCR1_13255.
27) (3R)-3-Hydroxypalmitoyl-[acyl-carrier protein] => trans-Hexadec-2-enoyl-[acp]. (3R)-3-Hydroxypalmitoyl-[acyl-carrier protein] <=> trans-Hexadec-2-enoyl-[acp] + H2O (R04544, EC 4.2.1.59). Catalysed by 3-hydroxyacyl-[acyl-carrier-protein] dehydratase: EGCR1_05195, fabZ.
28) trans-Hexadec-2-enoyl-[acp] => Hexadecanoyl-[acp]. Hexadecanoyl-[acp] + NAD+ <=> trans-Hexadec-2-enoyl-[acp] + NADH + H+ (R04969, EC 1.3.1.9). Catalysed by enoyl-[acyl-carrier protein] reductase I: EGCR1_05190. Alternatively: Hexadecanoyl-[acp] + NADP+ <=> trans-Hexadec-2-enoyl-[acp] + NADPH + H+ (R04970, EC 1.3.1.10). Catalysed by enoyl-[acyl-carrier protein] reductase I: EGCR1_05190.

## Fatty acid biosynthesis, initiation (module M00082, complete in this genome)
1) Acetyl-CoA => Malonyl-CoA. ATP + Acetyl-CoA + HCO3- <=> ADP + Orthophosphate + Malonyl-CoA (R00742, EC 6.4.1.2). Catalysed by acetyl-CoA carboxylase, biotin carboxylase subunit: EGCR1_07825; acetyl-CoA carboxylase carboxyl transferase subunit alpha: EGCR1_07815; acetyl-CoA carboxylase carboxyl transferase subunit beta: EGCR1_07820; acetyl-CoA carboxylase biotin carboxyl carrier protein: accB (EGCR1_07835).
2) Malonyl-CoA => Malonyl-[acyl-carrier protein]. Malonyl-CoA + Acyl-carrier protein <=> CoA + Malonyl-[acyl-carrier protein] (R01626, EC 2.3.1.39). Catalysed by [acyl-carrier-protein] S-malonyltransferase: fabD (EGCR1_07850).
3) From the substrate of step 1: Acetyl-CoA => Acetyl-[acyl-carrier protein]. Reaction R01624. No gene is listed for this step.
4) Acetyl-[acyl-carrier protein] + Malonyl-[acyl-carrier protein] => Acetoacetyl-[acp]. Reaction R04355 (fabF), as in step 1 of module M00083.
Alternative to steps 3-4: Acetyl-CoA + Malonyl-[acyl-carrier protein] => Acetoacetyl-[acp]. Acetyl-CoA + Malonyl-[acyl-carrier protein] <=> Acetoacetyl-[acp] + CoA + CO2 (R10707, EC 2.3.1.180). Catalysed by 3-oxoacyl-[acyl-carrier-protein] synthase III: EGCR1_07860.

## Further reactions
3-Oxohexanoyl-CoA <=> Butanoyl-CoA + Acetyl-CoA. Acetyl-CoA + Butanoyl-CoA <=> CoA + 3-Oxohexanoyl-CoA (R01177, EC 2.3.1.9). Catalysed by acetyl-CoA C-acetyltransferase: EGCR1_13025.
Acetoacetyl-CoA <=> Acetyl-CoA. 2 Acetyl-CoA <=> CoA + Acetoacetyl-CoA (R00238, EC 2.3.1.9). Catalysed by acetyl-CoA C-acetyltransferase: EGCR1_13025.
Hexadecanoyl-[acp] => 3-Oxostearoyl-[acp]. Hexadecanoyl-[acp] + Malonyl-[acyl-carrier protein] <=> 3-Oxostearoyl-[acp] + Acyl-carrier protein + CO2 (R07762, EC 2.3.1.179). Catalysed by 3-oxoacyl-[acyl-carrier-protein] synthase II: fabF.
3-Oxostearoyl-[acp] => (3R)-3-Hydroxyoctadecanoyl-[acyl-carrier protein]. 3-Oxostearoyl-[acp] + NADPH + H+ <=> (3R)-3-Hydroxyoctadecanoyl-[acyl-carrier protein] + NADP+ (R07763, EC 1.1.1.100). Catalysed by 3-oxoacyl-[acyl-carrier protein] reductase: EGCR1_01815, fabG, EGCR1_12970, EGCR1_13255.
(3R)-3-Hydroxyoctadecanoyl-[acyl-carrier protein] => (2E)-Octadecenoyl-[acp]. (3R)-3-Hydroxyoctadecanoyl-[acyl-carrier protein] <=> (2E)-Octadecenoyl-[acp] + H2O (R07764, EC 2.3.1.-, 4.2.1.-). Catalysed by 3-hydroxyacyl-[acyl-carrier-protein] dehydratase: EGCR1_05195, fabZ.
(2E)-Octadecenoyl-[acp] => Octadecanoyl-[acyl-carrier protein]. (2E)-Octadecenoyl-[acp] + NADH + H+ <=> Octadecanoyl-[acyl-carrier protein] + NAD+ (R07765, EC 1.3.1.9). Catalysed by enoyl-[acyl-carrier protein] reductase I: EGCR1_05190.

## Modules complete in this genome
Fatty acid biosynthesis, initiation (M00082)
Fatty acid biosynthesis, elongation (M00083)
